Arachidonic acid metabolism in Homo sapiens
Subsystem of blankName (saracardoso/Metabolic_Models), a genome-scale metabolic model of Homo sapiens. It holds 118 reactions and 107 genes.

1. MAR00931, EC 1.14.14.1
   arachidonate + H+ + NADPH + O2 => 7-HETE + H2O + NADP+  (cytosol)
   Genes: CYP3A43 or CYP2D6 or CYP3A5 or CYP2C18 or CYP2E1 or CYP2J2 or CYP19A1 or CYP1B1 or CYP2C9 or CYP2C8 or CYP1A1 or CYP1A2 or CYP4B1 or CYP2U1 or CYP3A4 or CYP3A7 or CYP2C19 or CYP2S1 or CYP4F11 or CYP4Z1 or CYP4F12 or CYP4X1 or CYP4F8 or CYP2B6 or CYP2F1 or CYP2A13 or CYP2A7 or CYP2A6 or CYP3A7-CYP3A51P

2. MAR00932, EC 1.14.14.1
   arachidonate + H+ + NADPH + O2 => 8-HETE + H2O + NADP+  (cytosol)
   Genes: CYP3A43 or CYP2D6 or CYP3A5 or CYP2C18 or CYP2E1 or CYP2J2 or CYP19A1 or CYP1B1 or CYP2C9 or CYP2C8 or CYP1A1 or CYP1A2 or CYP4B1 or CYP2U1 or CYP3A4 or CYP3A7 or CYP2C19 or CYP2S1 or CYP4F11 or CYP4Z1 or CYP4F12 or CYP4X1 or CYP4F8 or CYP2B6 or CYP2F1 or CYP2A13 or CYP2A7 or CYP2A6 or CYP3A7-CYP3A51P

3. MAR00933, EC 1.14.14.1
   arachidonate + H+ + NADPH + O2 => 9-HETE + H2O + NADP+  (cytosol)
   Genes: CYP3A43 or CYP2D6 or CYP3A5 or CYP2C18 or CYP2E1 or CYP2J2 or CYP19A1 or CYP1B1 or CYP2C9 or CYP2C8 or CYP1A1 or CYP1A2 or CYP4B1 or CYP2U1 or CYP3A4 or CYP3A7 or CYP2C19 or CYP2S1 or CYP4F11 or CYP4Z1 or CYP4F12 or CYP4X1 or CYP4F8 or CYP2B6 or CYP2F1 or CYP2A13 or CYP2A7 or CYP2A6 or CYP3A7-CYP3A51P

4. MAR00934, EC 1.14.14.1
   arachidonate + H+ + NADPH + O2 => 10-HETE + H2O + NADP+  (cytosol)
   Genes: CYP3A43 or CYP2D6 or CYP3A5 or CYP2C18 or CYP2E1 or CYP2J2 or CYP19A1 or CYP1B1 or CYP2C9 or CYP2C8 or CYP1A1 or CYP1A2 or CYP4B1 or CYP2U1 or CYP3A4 or CYP3A7 or CYP2C19 or CYP2S1 or CYP4F11 or CYP4Z1 or CYP4F12 or CYP4X1 or CYP4F8 or CYP2B6 or CYP2F1 or CYP2A13 or CYP2A7 or CYP2A6 or CYP3A7-CYP3A51P Closed in the default model.

5. MAR00935, EC 1.14.14.1
   arachidonate + H+ + NADPH + O2 => 11-HETE + H2O + NADP+  (cytosol)
   Genes: CYP3A43 or CYP2D6 or CYP3A5 or CYP2C18 or CYP2E1 or CYP2J2 or CYP19A1 or CYP1B1 or CYP2C9 or CYP2C8 or CYP1A1 or CYP1A2 or CYP4B1 or CYP2U1 or CYP3A4 or CYP3A7 or CYP2C19 or CYP2S1 or CYP4F11 or CYP4Z1 or CYP4F12 or CYP4X1 or CYP4F8 or CYP2B6 or CYP2F1 or CYP2A13 or CYP2A7 or CYP2A6 or CYP3A7-CYP3A51P

6. MAR00936, EC 1.14.14.1
   arachidonate + H+ + NADPH + O2 => 13-HETE + H2O + NADP+  (cytosol)
   Genes: CYP3A43 or CYP2D6 or CYP3A5 or CYP2C18 or CYP2E1 or CYP2J2 or CYP19A1 or CYP1B1 or CYP2C9 or CYP2C8 or CYP1A1 or CYP1A2 or CYP4B1 or CYP2U1 or CYP3A4 or CYP3A7 or CYP2C19 or CYP2S1 or CYP4F11 or CYP4Z1 or CYP4F12 or CYP4X1 or CYP4F8 or CYP2B6 or CYP2F1 or CYP2A13 or CYP2A7 or CYP2A6 or CYP3A7-CYP3A51P

7. MAR00937, EC 1.14.14.1
   arachidonate + H+ + NADPH + O2 => 16(R)-HETE + H2O + NADP+  (cytosol)
   Genes: CYP3A43 or CYP2D6 or CYP3A5 or CYP2C18 or CYP2E1 or CYP2J2 or CYP19A1 or CYP1B1 or CYP2C9 or CYP2C8 or CYP1A1 or CYP1A2 or CYP4B1 or CYP2U1 or CYP3A4 or CYP3A7 or CYP2C19 or CYP2S1 or CYP4F11 or CYP4Z1 or CYP4F12 or CYP4X1 or CYP4F8 or CYP2B6 or CYP2F1 or CYP2A13 or CYP2A7 or CYP2A6
   KEGG R07054; MetaNetX MNXR110764

8. MAR00938, EC 1.14.14.1
   arachidonate + H+ + NADPH + O2 => 17-HETE + H2O + NADP+  (cytosol)
   Genes: CYP3A43 or CYP2D6 or CYP3A5 or CYP2C18 or CYP2E1 or CYP2J2 or CYP19A1 or CYP1B1 or CYP2C9 or CYP2C8 or CYP1A1 or CYP1A2 or CYP4B1 or CYP2U1 or CYP3A4 or CYP3A7 or CYP2C19 or CYP2S1 or CYP4F11 or CYP4Z1 or CYP4F12 or CYP4X1 or CYP4F8 or CYP2B6 or CYP2F1 or CYP2A13 or CYP2A7 or CYP2A6 or CYP3A7-CYP3A51P

9. MAR00939, EC 1.14.14.1
   arachidonate + H+ + NADPH + O2 => 18-HETE + H2O + NADP+  (cytosol)
   Genes: CYP3A43 or CYP2D6 or CYP3A5 or CYP2C18 or CYP2E1 or CYP2J2 or CYP19A1 or CYP1B1 or CYP2C9 or CYP2C8 or CYP1A1 or CYP1A2 or CYP4B1 or CYP2U1 or CYP3A4 or CYP3A7 or CYP2C19 or CYP2S1 or CYP4F11 or CYP4Z1 or CYP4F12 or CYP4X1 or CYP4F8 or CYP2B6 or CYP2F1 or CYP2A13 or CYP2A7 or CYP2A6 or CYP3A7-CYP3A51P

10. MAR00940, EC 1.14.14.1
   arachidonate + H+ + NADPH + O2 => 19(S)-HETE + H2O + NADP+  (cytosol)
   Genes: CYP3A43 or CYP2D6 or CYP3A5 or CYP2C18 or CYP2E1 or CYP2J2 or CYP19A1 or CYP1B1 or CYP2C9 or CYP2C8 or CYP1A1 or CYP1A2 or CYP4B1 or CYP2U1 or CYP3A4 or CYP3A7 or CYP2C19 or CYP2S1 or CYP4F11 or CYP4Z1 or CYP4F12 or CYP4X1 or CYP4F8 or CYP2B6 or CYP2F1 or CYP2A13 or CYP2A7 or CYP2A6
   KEGG R07046; MetaNetX MNXR110756

11. MAR00941, EC 1.14.15.3
   arachidonate + H+ + NADPH + O2 => 20-hydroxy-arachidonate + H2O + NADP+  (cytosol)
   Genes: CYP4A22 or CYP4A11
   KEGG R07041; MetaNetX MNXR110751 Closed in the default model.

12. MAR00942, EC 1.14.14.1
   arachidonate + H+ + NADPH + O2 => 5,6-EET + H2O + NADP+  (cytosol)
   Genes: CYP3A43 or CYP2D6 or CYP3A5 or CYP2C18 or CYP2E1 or CYP2J2 or CYP19A1 or CYP1B1 or CYP2C9 or CYP2C8 or CYP1A1 or CYP1A2 or CYP4B1 or CYP2U1 or CYP3A4 or CYP3A7 or CYP2C19 or CYP2S1 or CYP4F11 or CYP4Z1 or CYP4F12 or CYP4X1 or CYP4F8 or CYP2B6 or CYP2F1 or CYP2A13 or CYP2A7 or CYP2A6
   KEGG R07052; MetaNetX MNXR110762 Closed in the default model.

13. MAR00945, EC 3.3.2.9, 3.3.2.10
   5,6-EET + H2O => 5,6-DHET  (cytosol)
   Genes: EPHX2 or EPHX1
   KEGG R07111; MetaNetX MNXR110819

14. MAR00943, EC 1.14.14.1
   arachidonate + FADH2 + O2 => 5,6-EET + FAD + H2O  (cytosol)
   Genes: CYP3A43 or CYP2D6 or CYP3A5 or CYP2C18 or CYP2E1 or CYP2J2 or CYP19A1 or CYP1B1 or CYP2C9 or CYP2C8 or CYP1A1 or CYP1A2 or CYP4B1 or CYP2U1 or CYP3A4 or CYP3A7 or CYP2C19 or CYP2S1 or CYP4F11 or CYP4Z1 or CYP4F12 or CYP4X1 or CYP4F8 or CYP2B6 or CYP2F1 or CYP2A13 or CYP2A7 or CYP2A6 or CYP3A7-CYP3A51P
   Evidence: PMID 8651708
   MetaNetX MNXR103862 Closed in the default model.

15. MAR00944, EC 1.14.14.1
   arachidonate + FADH2 + O2 => 5,6-EET + FAD + H2O  (endoplasmic reticulum)
   Genes: CYP3A43 or CYP2D6 or CYP3A5 or CYP2C18 or CYP2E1 or CYP2J2 or CYP19A1 or CYP1B1 or CYP2C9 or CYP2C8 or CYP1A1 or CYP1A2 or CYP4B1 or CYP2U1 or CYP3A4 or CYP3A7 or CYP2C19 or CYP2S1 or CYP4F11 or CYP4Z1 or CYP4F12 or CYP4X1 or CYP4F8 or CYP2B6 or CYP2F1 or CYP2A13 or CYP2A7 or CYP2A6 or CYP3A7-CYP3A51P
   Evidence: PMID 8651708
   MetaNetX MNXR103862

16. MAR00946, EC 1.14.14.1
   arachidonate + H+ + NADPH + O2 => 8,9-EET + H2O + NADP+  (cytosol)
   Genes: CYP3A43 or CYP2D6 or CYP3A5 or CYP2C18 or CYP2E1 or CYP2J2 or CYP19A1 or CYP1B1 or CYP2C9 or CYP2C8 or CYP1A1 or CYP1A2 or CYP4B1 or CYP2U1 or CYP3A4 or CYP3A7 or CYP2C19 or CYP2S1 or CYP4F11 or CYP4Z1 or CYP4F12 or CYP4X1 or CYP4F8 or CYP2B6 or CYP2F1 or CYP2A13 or CYP2A7 or CYP2A6
   KEGG R07051; MetaNetX MNXR110761 Closed in the default model.

17. MAR00949, EC 3.3.2.9, 3.3.2.10
   8,9-EET + H2O => 8,9-DHET  (cytosol)
   Genes: EPHX2 or EPHX1
   KEGG R07110; MetaNetX MNXR110818

18. MAR00947, EC 1.14.14.1
   arachidonate + FADH2 + O2 => 8,9-EET + FAD + H2O  (cytosol)
   Genes: CYP3A43 or CYP2D6 or CYP3A5 or CYP2C18 or CYP2E1 or CYP2J2 or CYP19A1 or CYP1B1 or CYP2C9 or CYP2C8 or CYP1A1 or CYP1A2 or CYP4B1 or CYP2U1 or CYP3A4 or CYP3A7 or CYP2C19 or CYP2S1 or CYP4F11 or CYP4Z1 or CYP4F12 or CYP4X1 or CYP4F8 or CYP2B6 or CYP2F1 or CYP2A13 or CYP2A7 or CYP2A6 or CYP3A7-CYP3A51P
   Evidence: PMID 8651708
   MetaNetX MNXR103864 Closed in the default model.

19. MAR00948, EC 1.14.14.1
   arachidonate + FADH2 + O2 => 8,9-EET + FAD + H2O  (endoplasmic reticulum)
   Genes: CYP3A43 or CYP2D6 or CYP3A5 or CYP2C18 or CYP2E1 or CYP2J2 or CYP19A1 or CYP1B1 or CYP2C9 or CYP2C8 or CYP1A1 or CYP1A2 or CYP4B1 or CYP2U1 or CYP3A4 or CYP3A7 or CYP2C19 or CYP2S1 or CYP4F11 or CYP4Z1 or CYP4F12 or CYP4X1 or CYP4F8 or CYP2B6 or CYP2F1 or CYP2A13 or CYP2A7 or CYP2A6 or CYP3A7-CYP3A51P
   Evidence: PMID 8651708
   MetaNetX MNXR103864

20. MAR00950, EC 1.14.14.1
   arachidonate + H+ + NADPH + O2 => 11,12-EET + H2O + NADP+  (cytosol)
   Genes: CYP3A43 or CYP2D6 or CYP3A5 or CYP2C18 or CYP2E1 or CYP2J2 or CYP19A1 or CYP1B1 or CYP2C9 or CYP2C8 or CYP1A1 or CYP1A2 or CYP4B1 or CYP2U1 or CYP3A4 or CYP3A7 or CYP2C19 or CYP2S1 or CYP4F11 or CYP4Z1 or CYP4F12 or CYP4X1 or CYP4F8 or CYP2B6 or CYP2F1 or CYP2A13 or CYP2A7 or CYP2A6
   KEGG R07050; MetaNetX MNXR110760 Closed in the default model.

21. MAR00953, EC 3.3.2.9, 3.3.2.10
   11,12-EET + H2O => 11,12-DHET  (cytosol)
   Genes: EPHX2 or EPHX1
   KEGG R07109; MetaNetX MNXR110817

22. MAR01065, EC 1.1.1.35, 1.3.3.6, 2.3.1.154, 2.3.1.16, 3.1.2.2, 4.2.1.17, 5.1.99.4, 6.2.1.-
   11,12-EET + ATP + CoA + 2 H2O + NAD+ + O2 => 9,10-epoxy-(6Z,12Z)-octadecadienoic acid + acetyl-CoA + AMP + H2O2 + NADH + PPi  (cytosol)
   Genes: ACAA1 or HSD17B10 or HADHA or ACOX3 or ACOT7 or ACOT8 or ACOT2 or ECHS1 or SLC27A1 or HSD17B4 or BAAT or HADHB or HADH or SLC27A2 or SLC27A3 or AASDH or ACOX1 or ACSF2 or SLC27A4 or ACAA2 or ACSF3 or ACOT4 or ACOT1 or AMACR

23. MAR01066, EC 1.1.1.35, 1.3.3.6, 2.3.1.154, 2.3.1.16, 3.1.2.2, 4.2.1.17, 5.1.99.4, 6.2.1.-
   9,10-epoxy-(6Z,12Z)-octadecadienoic acid + ATP + CoA + 2 H2O + NAD+ + O2 => 7,8-epoxy-(4Z,10Z)-hexadecadienoic acid + acetyl-CoA + AMP + 2 H+ + H2O2 + NADH + PPi  (cytosol)
   Genes: ACAA1 or HSD17B10 or HADHA or ACOX3 or ACOT7 or ACOT8 or ACOT2 or ECHS1 or SLC27A1 or HSD17B4 or BAAT or HADHB or HADH or SLC27A2 or SLC27A3 or AASDH or ACOX1 or ACSF2 or SLC27A4 or ACAA2 or ACSF3 or ACOT4 or ACOT1 or AMACR

24. MAR01067, EC 1.1.1.35, 1.3.3.6, 2.3.1.154, 2.3.1.16, 3.1.2.2, 4.2.1.17, 5.1.99.4, 6.2.1.-
   7,8-epoxy-(4Z,10Z)-hexadecadienoic acid + ATP + CoA + 2 H2O + NAD+ + O2 => 5,6-epoxy-(8Z)-tetradecenoic acid + acetyl-CoA + AMP + H2O2 + NADH + PPi  (cytosol)
   Genes: ACAA1 or HSD17B10 or HADHA or ACOX3 or ACOT7 or ACOT8 or ACOT2 or ECHS1 or SLC27A1 or HSD17B4 or BAAT or HADHB or HADH or SLC27A2 or SLC27A3 or AASDH or ACOX1 or ACSF2 or SLC27A4 or ACAA2 or ACSF3 or ACOT4 or ACOT1 or AMACR

25. MAR00951, EC 1.14.14.1
   arachidonate + FADH2 + O2 => 11,12-EET + FAD + H2O  (cytosol)
   Genes: CYP3A43 or CYP2D6 or CYP3A5 or CYP2C18 or CYP2E1 or CYP2J2 or CYP19A1 or CYP1B1 or CYP2C9 or CYP2C8 or CYP1A1 or CYP1A2 or CYP4B1 or CYP2U1 or CYP3A4 or CYP3A7 or CYP2C19 or CYP2S1 or CYP4F11 or CYP4Z1 or CYP4F12 or CYP4X1 or CYP4F8 or CYP2B6 or CYP2F1 or CYP2A13 or CYP2A7 or CYP2A6 or CYP3A7-CYP3A51P
   Evidence: PMID 8651708
   MetaNetX MNXR103863 Closed in the default model.

26. MAR00954, EC 1.14.14.1
   arachidonate + H+ + NADPH + O2 => 14,15-EET + H2O + NADP+  (cytosol)
   Genes: CYP3A43 or CYP2D6 or CYP3A5 or CYP2C18 or CYP2E1 or CYP2J2 or CYP19A1 or CYP1B1 or CYP2C9 or CYP2C8 or CYP1A1 or CYP1A2 or CYP4B1 or CYP2U1 or CYP3A4 or CYP3A7 or CYP2C19 or CYP2S1 or CYP4F11 or CYP4Z1 or CYP4F12 or CYP4X1 or CYP4F8 or CYP2B6 or CYP2F1 or CYP2A13 or CYP2A7 or CYP2A6
   KEGG R07048; MetaNetX MNXR110758 Closed in the default model.

27. MAR00957, EC 3.3.2.9, 3.3.2.10
   14,15-EET + H2O => 14,15-DHET  (cytosol)
   Genes: EPHX2 or EPHX1
   KEGG R07108; MetaNetX MNXR110816

28. MAR01068, EC 1.1.1.35, 1.3.3.6, 2.3.1.154, 2.3.1.16, 3.1.2.2, 4.2.1.17, 5.1.99.4, 6.2.1.-
   14,15-EET + ATP + CoA + 2 H2O + NAD+ + O2 => 12,13-epoxy-(6Z,9Z)-octadecadienoic acid + acetyl-CoA + AMP + H2O2 + NADH + PPi  (cytosol)
   Genes: ACAA1 or HSD17B10 or HADHA or ACOX3 or ACOT7 or ACOT8 or ACOT2 or ECHS1 or SLC27A1 or HSD17B4 or BAAT or HADHB or HADH or SLC27A2 or SLC27A3 or AASDH or ACOX1 or ACSF2 or SLC27A4 or ACAA2 or ACSF3 or ACOT4 or ACOT1 or AMACR

29. MAR01069, EC 1.1.1.35, 1.3.3.6, 2.3.1.154, 2.3.1.16, 3.1.2.2, 4.2.1.17, 5.1.99.4, 6.2.1.-
   12,13-epoxy-(6Z,9Z)-octadecadienoic acid + ATP + CoA + 2 H2O + NAD+ + O2 => 10,11-epoxy-(4Z,7Z)-hexadecadienoic acid + acetyl-CoA + AMP + 2 H+ + H2O2 + NADH + PPi  (cytosol)
   Genes: ACAA1 or HSD17B10 or HADHA or ACOX3 or ACOT7 or ACOT8 or ACOT2 or ECHS1 or SLC27A1 or HSD17B4 or BAAT or HADHB or HADH or SLC27A2 or SLC27A3 or AASDH or ACOX1 or ACSF2 or SLC27A4 or ACAA2 or ACSF3 or ACOT4 or ACOT1 or AMACR

30. MAR01070, EC 1.1.1.35, 1.3.3.6, 2.3.1.154, 2.3.1.16, 3.1.2.2, 4.2.1.17, 5.1.99.4, 6.2.1.-
   10,11-epoxy-(4Z,7Z)-hexadecadienoic acid + ATP + CoA + H+ + 2 H2O + NAD+ + O2 => 8,9-epoxy-(5Z)-tetradecenoic acid + acetyl-CoA + AMP + H2O2 + NADH + PPi  (cytosol)
   Genes: ACAA1 or HSD17B10 or HADHA or ACOX3 or ACOT7 or ACOT8 or ACOT2 or ECHS1 or SLC27A1 or HSD17B4 or BAAT or HADHB or HADH or SLC27A2 or SLC27A3 or AASDH or ACOX1 or ACSF2 or SLC27A4 or ACAA2 or ACSF3 or ACOT4 or ACOT1 or AMACR

31. MAR00955, EC 1.14.14.1
   arachidonate + FADH2 + O2 => 14,15-EET + FAD + H2O  (cytosol)
   Genes: CYP3A43 or CYP2D6 or CYP3A5 or CYP2C18 or CYP2E1 or CYP2J2 or CYP19A1 or CYP1B1 or CYP2C9 or CYP2C8 or CYP1A1 or CYP1A2 or CYP4B1 or CYP2U1 or CYP3A4 or CYP3A7 or CYP2C19 or CYP2S1 or CYP4F11 or CYP4Z1 or CYP4F12 or CYP4X1 or CYP4F8 or CYP2B6 or CYP2F1 or CYP2A13 or CYP2A7 or CYP2A6 or CYP3A7-CYP3A51P
   Evidence: PMID 8651708
   MetaNetX MNXR103865 Closed in the default model.

32. MAR00956, EC 1.14.14.1
   arachidonate + FADH2 + O2 => 14,15-EET + FAD + H2O  (endoplasmic reticulum)
   Genes: CYP3A43 or CYP2D6 or CYP3A5 or CYP2C18 or CYP2E1 or CYP2J2 or CYP19A1 or CYP1B1 or CYP2C9 or CYP2C8 or CYP1A1 or CYP1A2 or CYP4B1 or CYP2U1 or CYP3A4 or CYP3A7 or CYP2C19 or CYP2S1 or CYP4F11 or CYP4Z1 or CYP4F12 or CYP4X1 or CYP4F8 or CYP2B6 or CYP2F1 or CYP2A13 or CYP2A7 or CYP2A6 or CYP3A7-CYP3A51P
   Evidence: PMID 8651708
   MetaNetX MNXR103865

33. MAR00958, EC 1.13.11.34
   arachidonate + O2 => 5(S)-HPETE  (cytosol)
   Genes: ALOX5
   Evidence: PMID 3118366, 3164719, 3006030
   KEGG R01595; MetaNetX MNXR124874 Closed in the default model.

34. MAR00959, EC 1.13.11.34
   5(S)-HPETE => H2O + leukotriene A4  (cytosol)
   Genes: ALOX5
   Evidence: PMID 3164719, 3118366, 3006030
   KEGG R03058; MetaNetX MNXR107920 Closed in the default model.

35. MAR00960, EC 1.11.1.9
   5(S)-HPETE + 2 GSH => 5(S)-HETE + GSSG + H2O  (cytosol)
   Genes: GPX7 or PRDX6 or GPX8 or GPX4 or GPX2 or GPX6 or GPX3 or GPX5 or GPX1
   KEGG R07034; MetaNetX MNXR110745 Closed in the default model.

36. MAR00961, EC 1.13.11.31
   5(S)-HETE + 2 H+ + O2 => H2O + leukotriene B4  (cytosol)
   Genes: ALOX12
   Evidence: PMID 1326548, 7929234
   MetaNetX MNXR103948

37. Carbonyl Reductase (NADPH), EC 1.1.1.184
   leukotriene B4 + NADP+ => 5-oxo-12-HETE + H+ + NADPH  (cytosol)
   Genes: CBR1 or CBR3
   Evidence: PMID 1326548, 7929234
   MetaNetX MNXR103916 Closed in the default model.

38. MAR00979
   5-oxo-12-HETE <=> 5-oxo-6-trans-LTB4  (cytosol)
   Evidence: PMID 1326548, 7929234
   MetaNetX MNXR103915

39. Leukotriene-B4 20-Monooxygenase, EC 1.14.13.30
   H+ + leukotriene B4 + NADPH + O2 => 5,12,20-TriHETE + H2O + NADP+  (cytosol)
   Evidence: PMID 10224163, 2377602, 9837935
   MetaNetX MNXR103940

40. MAR00969, EC 1.14.13.30
   5(S)-HETE + H+ + NADPH + O2 => 20-hydroxy-5S-HETE + H2O + NADP+  (cytosol)
   Genes: CYP4F11 or CYP4F22 or CYP4F2 or CYP4F8 or CYP4F3
   Evidence: PMID 7929234, 1326548
   MetaNetX MNXR103917

41. MAR00971, EC 1.13.11.34
   5(S)-HETE + 2 H+ + O2 => 5,15-DiHETE + H2O  (cytosol)
   Genes: ALOX5
   Evidence: PMID 1326548, 7929234
   MetaNetX MNXR103918

42. MAR00973, EC 1.1.1.184
   5(S)-HETE + NADP+ <=> 5-oxo-ETE + H+ + NADPH  (cytosol)
   Genes: DHRS4 or CBR1 or CBR3
   Evidence: PMID 1326548, 7929234
   MetaNetX MNXR103919

43. MAR00976, EC 1.13.11.31
   5-oxo-ETE + 2 H+ + O2 => 5-oxo-12-HETE + H2O  (cytosol)
   Genes: ALOX12
   Evidence: PMID 7929234, 1326548
   MetaNetX MNXR103949

44. Arachidonate 12-Lipoxygenase, EC 1.13.11.31
   2 5-oxo-ETE + O2 => 2 5-oxo-12-HETE  (cytosol)
   Genes: ALOX12
   Evidence: PMID 1326548, 7929234
   MetaNetX MNXR103949 Closed in the default model.

45. MAR00963, EC 1.11.1.9
   5(S)-HPETE + 2 GSH => 5(S)-HETE + GSSG + H2O  (mitochondria)
   Genes: GPX7 or PRDX6 or GPX8 or GPX4 or GPX2 or GPX6 or GPX3 or GPX5 or GPX1
   KEGG R07034; MetaNetX MNXR110745

46. MAR00964, EC 1.13.11.31
   5(S)-HETE + 2 H+ + O2 => H2O + leukotriene B4  (mitochondria)
   Genes: ALOX12
   Evidence: PMID 1326548, 7929234
   MetaNetX MNXR103948 Closed in the default model.

47. Carbonyl Reductase (NADPH), EC 1.1.1.184
   leukotriene B4 + NADP+ <=> H+ + NADPH + 5-oxo-12-HETE  (mitochondria)
   Genes: DHRS4
   Evidence: PMID 1326548, 7929234
   MetaNetX MNXR103916

48. Carbonyl Reductase (NADPH), EC 1.1.1.184
   5(S)-HETE + NADP+ <=> H+ + NADPH + 5-oxo-ETE  (mitochondria)
   Genes: DHRS4
   Evidence: PMID 1326548, 7929234
   MetaNetX MNXR103919

49. Arachidonate 12-Lipoxygenase, EC 1.13.11.31
   O2 + 2 5-oxo-ETE => 2 5-oxo-12-HETE  (mitochondria)
   Evidence: PMID 1326548, 7929234
   MetaNetX MNXR103949

50. MAR00967, EC 1.13.11.31
   5(S)-HETE + 2 H+ + O2 => H2O + leukotriene B4  (endoplasmic reticulum)
   Genes: ALOX12
   Evidence: PMID 1326548, 7929234
   MetaNetX MNXR103948 Closed in the default model.

51. MAR00980, EC 1.1.1.184
   5,12-DiHETE + NADP+ => 5-oxo-12-HETE + H+ + NADPH  (cytosol)
   Genes: DHRS4 or CBR1 or CBR3
   Evidence: PMID 7929234, 1326548
   MetaNetX MNXR103916 Closed in the default model.

52. MAR00981, EC 1.14.13.30
   5,12-DiHETE + H+ + NADPH + O2 => 5,12,20-TriHETE + H2O + NADP+  (cytosol)
   Genes: CYP4F11 or CYP4F22 or CYP4F2 or CYP4F8 or CYP4F3
   Evidence: PMID 9837935, 2377602, 10224163
   MetaNetX MNXR103940 Closed in the default model.

53. MAR00983, EC 1.13.11.33
   arachidonate + O2 => 15(S)-HPETE  (cytosol)
   Genes: ALOX15 or ALOX15B
   KEGG R01593; MetaNetX MNXR107075 Closed in the default model.

54. MAR00991, EC 1.14.14.1
   15(S)-HPETE <=> 15H-11,12-EETA  (cytosol)
   Genes: CYP3A43 or CYP2D6 or CYP3A5 or CYP2C18 or CYP2E1 or CYP2J2 or CYP19A1 or CYP1B1 or CYP2C9 or CYP2C8 or CYP1A1 or CYP1A2 or CYP4B1 or CYP2U1 or CYP3A4 or CYP3A7 or CYP2C19 or CYP2S1 or CYP4F11 or CYP4Z1 or CYP4F12 or CYP4X1 or CYP4F8 or CYP2B6 or CYP2F1 or CYP2A13 or CYP2A7 or CYP2A6
   KEGG R07042; MetaNetX MNXR110752

55. MAR00992, EC 1.14.14.1
   11,12,15-THETA <=> 15H-11,12-EETA + H2O  (cytosol)
   Genes: CYP3A43 or CYP2D6 or CYP3A5 or CYP2C18 or CYP2E1 or CYP2J2 or CYP19A1 or CYP1B1 or CYP2C9 or CYP2C8 or CYP1A1 or CYP1A2 or CYP4B1 or CYP2U1 or CYP3A4 or CYP3A7 or CYP2C19 or CYP2S1 or CYP4F11 or CYP4Z1 or CYP4F12 or CYP4X1 or CYP4F8 or CYP2B6 or CYP2F1 or CYP2A13 or CYP2A7 or CYP2A6
   KEGG R07044; MetaNetX MNXR110754

56. MAR00993, EC 1.14.14.1
   11h-14,15-EETA <=> 15(S)-HPETE  (cytosol)
   Genes: CYP3A43 or CYP2D6 or CYP3A5 or CYP2C18 or CYP2E1 or CYP2J2 or CYP19A1 or CYP1B1 or CYP2C9 or CYP2C8 or CYP1A1 or CYP1A2 or CYP4B1 or CYP2U1 or CYP3A4 or CYP3A7 or CYP2C19 or CYP2S1 or CYP4F11 or CYP4Z1 or CYP4F12 or CYP4X1 or CYP4F8 or CYP2B6 or CYP2F1 or CYP2A13 or CYP2A7 or CYP2A6
   KEGG R07043; MetaNetX MNXR110753

57. MAR01015, EC 1.13.11.34
   15(S)-HPETE + O2 => 5,6-epoxytetraene + H2O2  (cytosol)
   Genes: ALOX5
   Evidence: PMID 9870464, 11323741
   MetaNetX MNXR103777 Closed in the default model.

58. MAR01020, EC 3.3.2.9, 3.3.2.10
   5,6-epoxytetraene + H2O <=> lipoxin B4  (cytosol)
   Genes: EPHX2 or EPHX1
   Evidence: PMID 11323741, 9870464
   KEGG R07032; MetaNetX MNXR103779, MNXR110744

59. MAR01025, EC 3.3.2.9, 3.3.2.10
   5,6-epoxytetraene + H2O => lipoxin A4  (cytosol)
   Genes: EPHX2 or EPHX1
   Evidence: PMID 9870464, 11323741
   KEGG R07031; MetaNetX MNXR103780, MNXR110743 Closed in the default model.

60. MAR00985, EC 1.13.11.33
   arachidonate + O2 => 15(S)-HPETE  (nucleus)
   Genes: ALOX15 or ALOX15B
   KEGG R01593

61. MAR01011, EC 1.13.11.31
   14,15-DiHETE <=> 15(S)-HPETE  (nucleus)
   Genes: ALOX12
   Evidence: PMID 10224163
   KEGG R07043; MetaNetX MNXR103778

62. MAR01016, EC 1.13.11.34
   15(S)-HPETE + O2 => 5,6-epoxytetraene + H2O2  (nucleus)
   Genes: ALOX5
   Evidence: PMID 9870464, 11323741
   MetaNetX MNXR103777 Closed in the default model.

63. MAR01021, EC 3.3.2.9, 3.3.2.10
   5,6-epoxytetraene + H2O <=> lipoxin B4  (nucleus)
   Genes: EPHX2 or EPHX1
   Evidence: PMID 11323741, 9870464
   KEGG R07032; MetaNetX MNXR103779, MNXR110744

64. MAR01026, EC 3.3.2.9, 3.3.2.10
   5,6-epoxytetraene + H2O <=> lipoxin A4  (nucleus)
   Genes: EPHX2 or EPHX1
   Evidence: PMID 9870464, 11323741
   KEGG R07031; MetaNetX MNXR110743

65. MAR00986, EC 1.13.11.33
   arachidonate + O2 => 15(S)-HPETE  (endoplasmic reticulum)
   Genes: ALOX15 or ALOX15B
   KEGG R01593

66. MAR01017, EC 1.13.11.34
   15(S)-HPETE + O2 => 5,6-epoxytetraene + H2O2  (endoplasmic reticulum)
   Genes: ALOX5
   Evidence: PMID 9870464, 11323741
   MetaNetX MNXR103777

67. MAR01022, EC 3.3.2.9, 3.3.2.10
   5,6-epoxytetraene + H2O <=> lipoxin B4  (endoplasmic reticulum)
   Genes: EPHX2 or EPHX1
   Evidence: PMID 11323741, 9870464
   KEGG R07032; MetaNetX MNXR103779, MNXR110744

68. MAR01027, EC 3.3.2.9, 3.3.2.10
   5,6-epoxytetraene + H2O <=> lipoxin A4  (endoplasmic reticulum)
   Genes: EPHX2 or EPHX1
   Evidence: PMID 9870464, 11323741
   KEGG R07031; MetaNetX MNXR103780, MNXR110743

69. MAR00994, EC 1.14.14.1
   11,14,15-THETA <=> 11h-14,15-EETA + H2O  (cytosol)
   Genes: CYP3A43 or CYP2D6 or CYP3A5 or CYP2C18 or CYP2E1 or CYP2J2 or CYP19A1 or CYP1B1 or CYP2C9 or CYP2C8 or CYP1A1 or CYP1A2 or CYP4B1 or CYP2U1 or CYP3A4 or CYP3A7 or CYP2C19 or CYP2S1 or CYP4F11 or CYP4Z1 or CYP4F12 or CYP4X1 or CYP4F8 or CYP2B6 or CYP2F1 or CYP2A13 or CYP2A7 or CYP2A6
   KEGG R07045; MetaNetX MNXR110755

70. MAR00995, EC 1.14.99.1
   arachidonate + H+ + NADPH + O2 => 15(R)-HETE + H2O + NADP+  (cytosol)
   Genes: PTGS2 or PTGS1

71. MAR00998, EC 1.13.11.34
   15(R)-HETE + O2 => (5S,6S)-epoxy-(15R)-hydroxy-ETE + H2O  (cytosol)
   Genes: ALOX5
   Evidence: PMID 11323741, 11323741, 9870464
   MetaNetX MNXR103597

72. MAR01002, EC 3.3.2.9, 3.3.2.10
   (5S,6S)-epoxy-(15R)-hydroxy-ETE + H2O <=> 15-epi-lipoxin A4  (cytosol)
   Genes: EPHX2 or EPHX1
   Evidence: PMID 11323741, 9870464, 11323741
   MetaNetX MNXR103586

73. MAR01006, EC 3.3.2.9, 3.3.2.10
   (5S,6S)-epoxy-(15R)-hydroxy-ETE + H2O <=> 15-epi-lipoxin B4  (cytosol)
   Genes: EPHX2 or EPHX1
   Evidence: PMID 11323741, 11323741, 9870464
   MetaNetX MNXR103588

74. MAR00997, EC 1.14.99.1
   arachidonate + H+ + NADPH + O2 => 15(R)-HETE + H2O + NADP+  (endoplasmic reticulum)
   Genes: PTGS2 or PTGS1

75. MAR01000, EC 1.13.11.34
   15(R)-HETE + O2 => (5S,6S)-epoxy-(15R)-hydroxy-ETE + H2O  (endoplasmic reticulum)
   Genes: ALOX5
   Evidence: PMID 11323741, 11323741, 9870464
   MetaNetX MNXR103597

76. MAR01004, EC 3.3.2.9, 3.3.2.10
   (5S,6S)-epoxy-(15R)-hydroxy-ETE + H2O <=> 15-epi-lipoxin A4  (endoplasmic reticulum)
   Genes: EPHX2 or EPHX1
   Evidence: PMID 11323741, 9870464, 11323741
   MetaNetX MNXR103586

77. MAR01008, EC 3.3.2.9, 3.3.2.10
   (5S,6S)-epoxy-(15R)-hydroxy-ETE + H2O <=> 15-epi-lipoxin B4  (endoplasmic reticulum)
   Genes: EPHX2 or EPHX1
   Evidence: PMID 11323741, 11323741, 9870464
   MetaNetX MNXR103588

78. MAR01010, EC 1.13.11.31
   14,15-DiHETE => 15(S)-HPETE  (cytosol)
   Genes: ALOX12
   Evidence: PMID 10224163
   KEGG R07043; MetaNetX MNXR103778 Closed in the default model.

79. MAR01013, EC 1.13.11.34
   14,15-DiHETE + 2 H+ + O2 => H2O + lipoxin B4  (cytosol)
   Genes: ALOX5
   Evidence: PMID 9870464, 11323741
   MetaNetX MNXR103782

80. MAR01014, EC 1.13.11.34
   14,15-DiHETE + 2 H+ + O2 => H2O + lipoxin B4  (nucleus)
   Genes: ALOX5
   Evidence: PMID 9870464, 11323741
   MetaNetX MNXR103782

81. MAR01029, EC 1.13.11.31
   arachidonate + O2 => 12(S)-HPETE  (cytosol)
   Genes: ALOX12
   KEGG R01596; MetaNetX MNXR107078 Closed in the default model.

82. MAR01037, EC 1.13.11.31
   12(S)-HPETE + 2 GSH => 12(S)-HETE + GSSG + H2O  (cytosol)
   Genes: ALOX12

83. MAR01040
   12(S)-HETE + NADP+ => 12-oxoETE + H+ + NADPH  (cytosol)

84. MAR01071, EC 1.14.13.30
   12(S)-HETE + H+ + NADPH + O2 => 12,20-diHETE + H2O + NADP+  (cytosol)
   Genes: CYP4F11 or CYP4F22 or CYP4F2 or CYP4F8 or CYP4F3
   Evidence: PMID 3040745
   MetaNetX MNXR103946

85. MAR01073, EC 1.13.11.31
   12(S)-HETE + 2 H+ + O2 => 11,12-dihydroxy-(5E,7E,9E,14Z)-eicosatetraenoate + H2O  (cytosol)
   Genes: ALOX12

86. MAR01074, EC 1.3.1.-
   12(S)-HETE + H+ + NADH <=> 12-hetre + NAD+  (cytosol)
   Genes: PTGR1 or HSD17B12 or TECRL

87. MAR01075, EC 1.13.11.34
   12(S)-HETE + 2 H+ + O2 => H2O + leukotriene B4  (cytosol)
   Genes: ALOX5
   Evidence: PMID 9837935, 2377602, 10224163
   MetaNetX MNXR103939 Closed in the default model.

88. MAR01041, EC 5.4.4.-
   12(S)-HPETE <=> hepoxilin B3  (cytosol)
   KEGG R07040; MetaNetX MNXR110750

89. MAR01042
   H2O + hepoxilin B3 <=> trioxilin B3  (cytosol)
   KEGG R07037; MetaNetX MNXR110747

90. MAR01043, EC 1.11.1.9
   12(S)-HPETE <=> hepoxilin A3  (cytosol)
   Genes: GPX7 or PRDX6 or GPX8 or GPX4 or GPX2 or GPX6 or GPX3 or GPX5 or GPX1
   Evidence: PMID 9837935, 3942774, 2377602, 10224163
   KEGG R07039; MetaNetX MNXR103944, MNXR110749

91. MAR01050, EC 2.5.1.18
   GSH + hepoxilin A3 <=> hepoxilin A3-c  (cytosol)
   Genes: MGST1 or GSTO2 or GSTP1 or MGST2 or GSTT2 or GSTZ1 or GSTT2B or GSTM1 or GSTM5 or GSTM3 or MGST3 or PTGES or GSTO1 or HPGDS or GSTM4 or GSTA4 or GSTA3 or GSTA5 or GSTK1 or GSTM2 or GSTA1 or GSTA2
   Evidence: PMID 9755286
   MetaNetX MNXR103945

92. MAR01055, EC 3.3.2.9, 3.3.2.10
   H2O + hepoxilin A3 <=> trioxilin A3  (cytosol)
   Genes: EPHX2 or EPHX1
   Evidence: PMID 3942774
   MetaNetX MNXR103943

93. MAR01059, EC 1.14.13.30
   H+ + hepoxilin A3 + NADPH + O2 => 20-OH-hepoxilin A3 + H2O + NADP+  (cytosol)
   Genes: CYP4F11 or CYP4F22 or CYP4F2 or CYP4F8 or CYP4F3
   Evidence: PMID 9837935, 2377602, 10224163
   MetaNetX MNXR103942

94. MAR01030, EC 1.13.11.31
   arachidonate + O2 => 12(S)-HPETE  (extracellular)
   Genes: ALOX12
   KEGG R01596; MetaNetX MNXR107078 Closed in the default model.

95. MAR01045, EC 1.11.1.9
   12(S)-HPETE <=> hepoxilin A3  (extracellular)
   Genes: GPX7 or PRDX6 or GPX8 or GPX4 or GPX2 or GPX6 or GPX3 or GPX5 or GPX1
   Evidence: PMID 9837935, 3942774, 2377602, 10224163
   KEGG R07039; MetaNetX MNXR103944

96. MAR01033, EC 1.13.11.31
   arachidonate + O2 => 12(S)-HPETE  (endoplasmic reticulum)
   Genes: ALOX12
   KEGG R01596; MetaNetX MNXR107078

97. MAR01039, EC 1.13.11.31
   12(S)-HPETE + 2 GSH => 12(S)-HETE + GSSG + H2O  (endoplasmic reticulum)
   Genes: ALOX12

98. MAR01072, EC 1.14.13.30
   12(S)-HETE + H+ + NADPH + O2 => 12,20-diHETE + H2O + NADP+  (endoplasmic reticulum)
   Genes: CYP4F11 or CYP4F22 or CYP4F2 or CYP4F8 or CYP4F3
   Evidence: PMID 3040745
   MetaNetX MNXR103946

99. MAR01077, EC 1.13.11.34
   12(S)-HETE + 2 H+ + O2 => H2O + leukotriene B4  (endoplasmic reticulum)
   Genes: ALOX5
   Evidence: PMID 9837935, 2377602, 10224163
   MetaNetX MNXR103939 Closed in the default model.

100. MAR01049, EC 1.11.1.9
   12(S)-HPETE <=> hepoxilin A3  (endoplasmic reticulum)
   Genes: GPX7 or PRDX6 or GPX8 or GPX4 or GPX2 or GPX6 or GPX3 or GPX5 or GPX1
   Evidence: PMID 9837935, 3942774, 2377602, 10224163
   KEGG R07039; MetaNetX MNXR103944

101. MAR01057, EC 3.3.2.9, 3.3.2.10
   H2O + hepoxilin A3 <=> trioxilin A3  (endoplasmic reticulum)
   Genes: EPHX2 or EPHX1
   Evidence: PMID 3942774
   MetaNetX MNXR103943

102. MAR01061, EC 1.14.13.30
   H+ + hepoxilin A3 + NADPH + O2 => 20-OH-hepoxilin A3 + H2O + NADP+  (endoplasmic reticulum)
   Genes: CYP4F11 or CYP4F22 or CYP4F2 or CYP4F8 or CYP4F3
   Evidence: PMID 9837935, 2377602, 10224163
   MetaNetX MNXR103942

103. MAR01062, EC 1.13.11.31
   arachidonate + O2 => 8(S)-HPETE  (cytosol)
   Genes: ALOX12
   KEGG R07053; MetaNetX MNXR110763

104. MAR01063, EC 1.13.11.31
   8(S)-HPETE + 2 GSH => 8(S)-HETE + GSSG + H2O  (cytosol)
   Genes: ALOX12

105. MAR01064, EC 1.13.11.31
   arachidonate + O2 => (11R)-HPETE  (cytosol)
   Genes: ALOX12
   KEGG R07047; MetaNetX MNXR110757

106. MAR03015, EC 3.1.2.2, 3.1.2.22
   arachidonyl-CoA + H2O => arachidonate + CoA + H+  (peroxisome)
   Genes: ACOT7 or ACOT2 or PPT1 or BAAT or ACOT4 or ACOT1 or ACOT6 or PPT2 or EGFL8
   Evidence: PMID 10092594, 6151837
   KEGG R08183; MetaNetX MNXR105320, MNXR99131 Closed in the default model.

107. MAR00987, EC 1.13.11.33
   arachidonate + O2 => 15(S)-HPETE  (peroxisome)
   Genes: ALOX15 or ALOX15B
   KEGG R01593

108. MAR01018, EC 1.13.11.34
   15(S)-HPETE + O2 => 5,6-epoxytetraene + H2O2  (peroxisome)
   Genes: ALOX5
   Evidence: PMID 9870464, 11323741
   MetaNetX MNXR103777

109. MAR01023, EC 3.3.2.9, 3.3.2.10
   5,6-epoxytetraene + H2O <=> lipoxin B4  (peroxisome)
   Genes: EPHX2 or EPHX1
   Evidence: PMID 11323741, 9870464
   KEGG R07032; MetaNetX MNXR103779, MNXR110744

110. MAR01028, EC 3.3.2.9, 3.3.2.10
   5,6-epoxytetraene + H2O <=> lipoxin A4  (peroxisome)
   Genes: EPHX2 or EPHX1
   Evidence: PMID 9870464, 11323741
   KEGG R07031; MetaNetX MNXR103780, MNXR110743

111. MAR00996, EC 1.14.99.1
   arachidonate + H+ + NADPH + O2 => 15(R)-HETE + H2O + NADP+  (peroxisome)
   Genes: PTGS2 or PTGS1

112. MAR00999, EC 1.13.11.34
   15(R)-HETE + O2 => (5S,6S)-epoxy-(15R)-hydroxy-ETE + H2O  (peroxisome)
   Genes: ALOX5
   Evidence: PMID 11323741, 11323741, 9870464
   MetaNetX MNXR103597

113. MAR01003, EC 3.3.2.9, 3.3.2.10
   (5S,6S)-epoxy-(15R)-hydroxy-ETE + H2O <=> 15-epi-lipoxin A4  (peroxisome)
   Genes: EPHX2 or EPHX1
   Evidence: PMID 11323741, 9870464, 11323741
   MetaNetX MNXR103586

114. MAR01007, EC 3.3.2.9, 3.3.2.10
   (5S,6S)-epoxy-(15R)-hydroxy-ETE + H2O <=> 15-epi-lipoxin B4  (peroxisome)
   Genes: EPHX2 or EPHX1
   Evidence: PMID 11323741, 11323741, 9870464
   MetaNetX MNXR103588

115. MAR01034, EC 1.13.11.31
   arachidonate + O2 => 12(S)-HPETE  (peroxisome)
   Genes: ALOX12
   KEGG R01596; MetaNetX MNXR107078

116. MAR01048, EC 1.11.1.9
   12(S)-HPETE <=> hepoxilin A3  (peroxisome)
   Genes: GPX7 or PRDX6 or GPX8 or GPX4 or GPX2 or GPX6 or GPX3 or GPX5 or GPX1
   Evidence: PMID 9837935, 3942774, 2377602, 10224163
   KEGG R07039; MetaNetX MNXR103944

117. MAR01054, EC 2.5.1.18
   GSH + hepoxilin A3 <=> hepoxilin A3-c  (peroxisome)
   Genes: MGST1 or GSTO2 or GSTP1 or MGST2 or GSTT2 or GSTZ1 or GSTT2B or GSTM1 or GSTM5 or GSTM3 or MGST3 or PTGES or GSTO1 or HPGDS or GSTM4 or GSTA4 or GSTA3 or GSTA5 or GSTK1 or GSTM2 or GSTA1 or GSTA2
   Evidence: PMID 9755286
   MetaNetX MNXR103945

118. MAR01058, EC 3.3.2.9, 3.3.2.10
   H2O + hepoxilin A3 <=> trioxilin A3  (peroxisome)
   Genes: EPHX2 or EPHX1
   Evidence: PMID 3942774
   MetaNetX MNXR103943

Genes: CYP3A43, CYP2D6, CYP3A5, CYP2C18, CYP2E1, CYP2J2, CYP19A1, CYP1B1, CYP2C9, CYP2C8, CYP1A1, CYP1A2, CYP4B1, CYP2U1, CYP3A4, CYP3A7, CYP2C19, CYP2S1, CYP4F11, CYP4Z1, CYP4F12, CYP4X1, CYP4F8, CYP2B6, CYP2F1, CYP2A13, CYP2A7, CYP2A6, CYP3A7-CYP3A51P, CYP4A22, CYP4A11, EPHX2, EPHX1, ALOX5, GPX7, PRDX6, GPX8, GPX4, GPX2, GPX6, GPX3, GPX5, GPX1, ALOX12, CYP4F22, CYP4F2, CYP4F3, DHRS4, CBR1, CBR3, ALOX15, ALOX15B, PTGS2, PTGS1, MGST1, GSTO2, GSTP1, MGST2, GSTT2, GSTZ1, GSTT2B, GSTM1, GSTM5, GSTM3, MGST3, PTGES, GSTO1, HPGDS, GSTM4, GSTA4, GSTA3, GSTA5, GSTK1, GSTM2, GSTA1, GSTA2, ACAA1, HSD17B10, HADHA, ACOX3, ACOT7, ACOT8, ACOT2, ECHS1, SLC27A1, HSD17B4, BAAT, HADHB, HADH, SLC27A2, SLC27A3, AASDH, ACOX1, ACSF2, SLC27A4, ACAA2, ACSF3, ACOT4, ACOT1, AMACR, PTGR1, HSD17B12, TECRL, PPT1, ACOT6, PPT2, EGFL8